bin14.mdl (vicru93/Community-scale-metabolic-modelling-in-AD): Vitamin B6 metabolism
Organism: an organism or community that the file does not name
6 reactions and 8 genes.
The model file names no subsystems; reactions are grouped by the subsystem or pathway that their identifiers have in BiGG, VMH, KEGG or MetaCyc, so a group may be only a fragment of its pathway.

1. NAD-dependent threonine 4-phosphate dehydrogenase, EC 1.1.1.262
   NAD + 4-(Phosphonooxy)-threonine ⇌ NADH + H+ + 2-Amino-3-oxo-4-phosphonooxybutyrate  (cytosol)
   Genes: Caproiciproducens_faecalis.CDS.436_mRNA and Caproiciproducens_faecalis.CDS.436 and Caproiciproducens_faecalis.CDS.129_mRNA and Caproiciproducens_faecalis.CDS.129

2. ATP:pyridoxal 5'-phosphotransferase, EC 2.7.1.35
   ATP + Pyridoxal → ADP + Pyridoxal phosphate + H+  (cytosol)
   Genes: Caproiciproducens_faecalis.CDS.1395 and Caproiciproducens_faecalis.CDS.1395_mRNA

3. ATP:pyridoxine 5'-phosphotransferase, EC 2.7.1.35, 2.7.1.-
   ATP + Pyridoxol → ADP + H+ + Pyridoxine phosphate  (cytosol)
   Genes: Caproiciproducens_faecalis.CDS.1395 and Caproiciproducens_faecalis.CDS.1395_mRNA

4. ATP:pyridoxal 5'-phosphotransferase, EC 2.7.1.35
   ATP + PM → ADP + H+ + Pyridoxamine phosphate  (cytosol)
   Genes: Caproiciproducens_faecalis.CDS.1395 and Caproiciproducens_faecalis.CDS.1395_mRNA

5. O-Phospho-4-hydroxy-L-threonine:2-oxoglutarate aminotransferase, EC 2.6.1.52
   2-Oxoglutarate + 4-(Phosphonooxy)-threonine ⇌ L-Glutamate + 2-Oxo-3-hydroxy-4-phosphobutanoate  (cytosol)
   Genes: Caproiciproducens_faecalis.CDS.1599_mRNA and Caproiciproducens_faecalis.CDS.1599

6. Pyridoxal 5-phosphate synthase
   L-Glutamine + Glyceraldehyde3-phosphate + D-Ribulose5-phosphate → 3 H2O + Phosphate + Pyridoxal phosphate + L-Glutamate + H+  (cytosol)

Genes: Caproiciproducens_faecalis.CDS.436_mRNA, Caproiciproducens_faecalis.CDS.436, Caproiciproducens_faecalis.CDS.129_mRNA, Caproiciproducens_faecalis.CDS.129, Caproiciproducens_faecalis.CDS.1395, Caproiciproducens_faecalis.CDS.1395_mRNA, Caproiciproducens_faecalis.CDS.1599_mRNA, Caproiciproducens_faecalis.CDS.1599